One subsystem of Path2Models BMID000000140781, a genome-scale metabolic model of Desulfobacterium autotrophicum (strain ATCC 43914 / DSM 3382 / HRM2): 2 reactions and 2 genes.
The model assigns no subsystems; reactions are grouped by the KEGG pathway of their KEGG reaction, so a group may be only a fragment of its pathway. Arrows are two-way because the pipeline did not curate directions.

1. Phosphonoacetate phosphonohydrolase, EC 3.11.1.2
   H2O + hydrogen phosphonatoacetate(2-) ⇌ H(+) + acetate + phosphate  (intracellular)
   Genes: HRM2_47300

2. CTP:choline-phosphate cytidylyltransferase, EC 2.7.7.15
   diphosphate(3-) + CMP-N-trimethyl-2-aminoethylphosphonate ⇌ CTP(3-) + N-Trimethyl-2-aminoethylphosphonate  (intracellular)
   Genes: HRM2_18170

Genes: HRM2_47300, HRM2_18170

Subsystem: Phosphonate and phosphinate metabolism